Cardiolipin Biosynthesis CL(11:0/i-16:0/i-18:0/18:2(9Z,11Z)) (SMP0188341)

Organism: Homo sapiens
Category: Metabolite Pathway / Metabolic

Description
Cardiolipin (CL) is an important component of the inner mitochondrial membrane where it constitutes about 20% of the total lipid composition. It is essential for the optimal function of numerous enzymes that are involved in mitochondrial energy metabolism (Wikipedia). Cardiolipin biosynthesis occurs mainly in the mitochondria, but there also exists an alternative synthesis route for CDP-diacylglycerol that takes place in the endoplasmic reticulum. This second route may supplement this pathway. All membrane-localized enzymes are coloured dark green in the image. First, dihydroxyacetone phosphate (or glycerone phosphate) from glycolysis is used by the cytosolic enzyme glycerol-3-phosphate dehydrogenase [NAD(+)] to synthesize sn-glycerol 3-phosphate. Second, the mitochondrial outer membrane enzyme glycerol-3-phosphate acyltransferase esterifies an acyl-group to the sn-1 position of sn-glycerol 3-phosphate to form 1-acyl-sn-glycerol 3-phosphate (lysophosphatidic acid or LPA). Third, the enzyme 1-acyl-sn-glycerol-3-phosphate acyltransferase converts LPA into phosphatidic acid (PA or 1,2-diacyl-sn-glycerol 3-phosphate) by esterifying an acyl-group to the sn-2 position of the glycerol backbone. PA is then transferred to the inner mitochondrial membrane to continue cardiolipin synthesis. Fourth, magnesium-dependent phosphatidate cytidylyltransferase catalyzes the conversion of PA into CDP-diacylglycerol. Fifth, CDP-diacylglycerol--glycerol-3-phosphate 3-phosphatidyltransferase synthesizes phosphatidylglycerophosphate (PGP). Sixth, phosphatidylglycerophosphatase and protein-tyrosine phosphatase dephosphorylates PGP to form phosphatidylglycerol (PG). Last, cardiolipin synthase catalyzes the synthesis of cardiolipin by transferring a phosphatidyl group from a second CDP-diacylglycerol to PG. It requires a divalent metal cation cofactor.

Reactions among these elements
1. Dihydroxyacetone phosphate + NADH => Glycerol 3-phosphate + NAD; catalyst: Glycerol-3-phosphate dehydrogenase [NAD(+)], cytoplasmic (GPD1)

Proteins
Glycerol-3-phosphate dehydrogenase [NAD(+)], cytoplasmic (GPD1, P21695); 1-Acyl-sn-glycerol-3-phosphate acyltransferase epsilon (AGPAT5, Q9NUQ2); Phosphatidate cytidylyltransferase 2 (CDS2, O95674); CDP-diacylglycerol--glycerol-3-phosphate 3-phosphatidyltransferase, mitochondrial (PGS1, Q32NB8); Phosphatidylglycerophosphatase and protein-tyrosine phosphatase 1 (PTPMT1, Q8WUK0); Cardiolipin synthase (CRLS1, Q9UJA2); Glycerol-3-phosphate acyltransferase

Genes in the diagram
GPAM

Metabolites
CDP-DG(i-18:0/18:2(9Z,11Z)); Coenzyme A; Cytidine monophosphate; Cytidine triphosphate; Dihydroxyacetone phosphate; Glycerol 3-phosphate; Hydrogen Ion; Isohexadecanoyl-CoA; NAD; NADH; PG(16:0/16:0); Phosphate; Pyrophosphate; Undecanoyl-CoA; Water

References
PMID 16678169, PMID 21173190, PMID 22409430, PMID 16460752, PMID 24549054, PMID 7772607, PMID 14702039, PMID 17974005